Fructose and mannose metabolism in Staphylococcus epidermidis 528m
Subsystem of AGORA2 Staphylococcus epidermidis 528m, a genome-scale metabolic model of Staphylococcus epidermidis 528m, version 2.01. It holds 5 reactions and 5 genes.

reaction | equation | compartment | EC | gene rule | PMID
FBA2: D-Fructose 1-Phosphate D-Glyceraldehyde-3-Phosphate-Lyase | D-Fructose 1-phosphate ⇌ Dihydroxyacetone phosphate + D-Glyceraldehyde | cytosol | 4.1.2.13 | H701_RS03140 | -
HEX4: Hexokinase (D-Mannose:ATP) | ATP + D-Mannose → ADP + proton + D-Mannose 6-phosphate | cytosol | 2.7.1.1, 2.7.1.7 | - | -
MAN6PI: Mannose-6-Phosphate Isomerase | D-Mannose 6-phosphate ⇌ D-Fructose 6-phosphate | cytosol | 5.3.1.8 | H701_RS07780 or H701_RS03045 | -
PMANM: Phosphomannomutase | D-Mannose 1-phosphate ⇌ D-Mannose 6-phosphate | cytosol | 5.4.2.8 | H701_RS08550 | -
HEX7: Hexokinase (D-Fructose:ATP) | ATP + D-Fructose → ADP + D-Fructose 6-phosphate + proton | cytosol | 2.7.1.1, 2.7.1.4 | H701_RS04255 | -

Genes: H701_RS03140, H701_RS04255, H701_RS07780, H701_RS03045, H701_RS08550